Cardiolipin Biosynthesis CL(i-15:0/16:0/24:0/i-24:0) (SMP0315957)

Organism: Mus musculus
Category: Metabolite Pathway / Metabolic

Description
Cardiolipin (CL) is an important component of the inner mitochondrial membrane where it constitutes about 20% of the total lipid composition. It is essential for the optimal function of numerous enzymes that are involved in mitochondrial energy metabolism (Wikipedia). Cardiolipin biosynthesis occurs mainly in the mitochondria, but there also exists an alternative synthesis route for CDP-diacylglycerol that takes place in the endoplasmic reticulum. This second route may supplement this pathway. All membrane-localized enzymes are coloured dark green in the image. First, dihydroxyacetone phosphate (or glycerone phosphate) from glycolysis is used by the cytosolic enzyme glycerol-3-phosphate dehydrogenase [NAD(+)] to synthesize sn-glycerol 3-phosphate. Second, the mitochondrial outer membrane enzyme glycerol-3-phosphate acyltransferase esterifies an acyl-group to the sn-1 position of sn-glycerol 3-phosphate to form 1-acyl-sn-glycerol 3-phosphate (lysophosphatidic acid or LPA). Third, the enzyme 1-acyl-sn-glycerol-3-phosphate acyltransferase converts LPA into phosphatidic acid (PA or 1,2-diacyl-sn-glycerol 3-phosphate) by esterifying an acyl-group to the sn-2 position of the glycerol backbone. PA is then transferred to the inner mitochondrial membrane to continue cardiolipin synthesis. Fourth, magnesium-dependent phosphatidate cytidylyltransferase catalyzes the conversion of PA into CDP-diacylglycerol. Fifth, CDP-diacylglycerol--glycerol-3-phosphate 3-phosphatidyltransferase synthesizes phosphatidylglycerophosphate (PGP). Sixth, phosphatidylglycerophosphatase and protein-tyrosine phosphatase dephosphorylates PGP to form phosphatidylglycerol (PG). Last, cardiolipin synthase catalyzes the synthesis of cardiolipin by transferring a phosphatidyl group from a second CDP-diacylglycerol to PG. It requires a divalent metal cation cofactor.

Reactions among these elements
1. Dihydroxyacetone phosphate + NADH => Glycerol 3-phosphate + NAD; catalysed by Glycerol-3-phosphate dehydrogenase [NAD(+)], cytoplasmic (Gpd1)
2. Isopentadecanoyl-CoA + Glycerol 3-phosphate => Coenzyme A + LysoPA(i-15:0/0:0); catalysed by Glycerol-3-phosphate acyltransferase

Proteins
Glycerol-3-phosphate dehydrogenase [NAD(+)], cytoplasmic (Gpd1, P13707); Glycerol-3-phosphate dehydrogenase [NAD(+)], cytoplasmic (Gpd1, Q5DTS5); 1-Acyl-sn-glycerol-3-phosphate acyltransferase epsilon (Agpat5, Q9D1E8); 1-acyl-sn-glycerol-3-phosphate acyltransferase epsilon (Agpat5, Q8CGN6); Phosphatidate cytidylyltransferase 2 (Cds2, Q99L43); Phosphatidate cytidylyltransferase 2 (Cds2, Q6NSU1); CDP-diacylglycerol--glycerol-3-phosphate 3-phosphatidyltransferase, mitochondrial (Pgs1, Q8BHF7); CDP-diacylglycerol--glycerol-3-phosphate 3-phosphatidyltransferase, mitochondrial (Pgs1, Q8R4R7); Phosphatidylglycerophosphatase and protein-tyrosine phosphatase 1 (Ptpmt1, Q66GT5); Phosphatidylglycerophosphatase and protein-tyrosine phosphatase 1 (Ptpmt1, Q9D622); Glycerol-3-phosphate acyltransferase; Cardiolipin synthase

Genes in the diagram
Gpam, Crls1

Metabolites
Coenzyme A; Cytidine monophosphate; Cytidine triphosphate; Dihydroxyacetone phosphate; Glycerol 3-phosphate; Hydrogen Ion; Isopentadecanoyl-CoA; LysoPA(i-15:0/0:0); NAD; NADH; PA(i-15:0/16:0); PG(16:0/16:0); Phosphate; Pyrophosphate; Water

References
PMID 3027100, PMID 3755721, PMID 3015943, PMID 1721057, PMID 16682971, PMID 16141072